Metabolic pathways - Aneurinibacillus soli (part 6 of 7)
KEGG pathway asoc01100
Organism: Aneurinibacillus soli (Prokaryotes > Bacteria > Bacilli > Aneurinibacillus)
Derived from the reference map by orthology, which does not show that the pathway is active here.

Further reactions:
L-Cysteine + [Enzyme]-cysteine <=> [Enzyme]-S-sulfanylcysteine. [Enzyme]-cysteine + L-Cysteine <=> [Enzyme]-S-sulfanylcysteine + L-Alanine (R07460, EC 2.8.1.7). Catalysed by cysteine desulfurase: nifS (CB4_01216), iscS (CB4_03455).
Mercaptopyruvate <=> L-Cysteine. L-Cysteine + 2-Oxoglutarate <=> Mercaptopyruvate + Glutamate (R00896, EC 2.6.1.1). Catalysed by aspartate aminotransferase: CB4_03024.
Phosphoenolpyruvate <=> Pyruvate. Nucleoside triphosphate + Pyruvate <=> NDP + Phosphoenolpyruvate (R02320, EC 2.7.1.40). Catalysed by pyruvate kinase: pyk.
Oxaloacetate <=> L-Aspartate. L-Aspartate + H2O + Oxygen <=> Oxaloacetate + Ammonia + Hydrogen peroxide (R00357, EC 1.4.3.16). Catalysed by L-aspartate oxidase: nadB.
L-Threonine O-3-phosphate <=> D-1-Aminopropan-2-ol O-phosphate. L-Threonine O-3-phosphate <=> D-1-Aminopropan-2-ol O-phosphate + CO2 (R06530, EC 4.1.1.81). Catalysed by threonine-phosphate decarboxylase: cobD (CB4_00862).
2-Oxoglutarate <=> Succinyl-CoA. 2-Oxoglutarate + CoA + NAD+ <=> Succinyl-CoA + CO2 + NADH + H+ (R08549, EC 1.2.1.105). Catalysed by dihydrolipoyl dehydrogenase: pdhD_1, lpd, pdhD_2.
D-Glutamate <=> D-Glutamine. D-Glutamine + H2O <=> D-Glutamate + Ammonia (R01579, EC 3.5.1.2). Catalysed by glutaminase: glsA1; phosphoribosylformylglycinamidine synthase subunit PurQ / glutaminase: purQ.
L-Glutamine <=> D-Glutamine (R00579, EC 5.1.1.10). Catalysed by amino-acid racemase: CB4_04069.
trans,trans-Farnesyl diphosphate <=> Squalene. 2 trans,trans-Farnesyl diphosphate + NADPH + H+ <=> Squalene + 2 Diphosphate + NADP+ (R06223, EC 2.5.1.21). Catalysed by farnesyl-diphosphate farnesyltransferase: CB4_02805.
5'-Methylthioadenosine <=> 5'-S-Methyl-5'-thioinosine. 5'-Methylthioadenosine + H2O <=> 5'-S-Methyl-5'-thioinosine + Ammonia (R09660, EC 3.5.4.31). Catalysed by 5-methylthioadenosine/S-adenosylhomocysteine deaminase: mtaD (CB4_03029).
2-Hydroxy-6-oxoocta-2,4,7-trienoate <=> 3-Vinylcatechol. 3-Vinylcatechol + Oxygen <=> 2-Hydroxy-6-oxoocta-2,4,7-trienoate (R05404, EC 1.13.11.2). Catalysed by catechol 2,3-dioxygenase: xylE_1, xylE_2.
2-Methylpropanoyl-CoA <=> 2-Methylprop-2-enoyl-CoA. 2-Methylpropanoyl-CoA + Acceptor <=> 2-Methylprop-2-enoyl-CoA + Reduced acceptor (R02661, EC 1.3.8.1, 1.3.8.7). Catalysed by butyryl-CoA dehydrogenase: acdA_2; acyl-CoA dehydrogenase: mmgC_2.
2-Methylprop-2-enoyl-CoA <=> (S)-3-Hydroxyisobutyryl-CoA. 2-Methylprop-2-enoyl-CoA + H2O <=> (S)-3-Hydroxyisobutyryl-CoA (R04224, EC 4.2.1.17). Catalysed by enoyl-CoA hydratase: echA8_4.
(S)-3-Hydroxyisobutyrate <=> (S)-Methylmalonate semialdehyde. (S)-3-Hydroxyisobutyrate + NAD+ <=> (S)-Methylmalonate semialdehyde + NADH + H+ (R05066, EC 1.1.1.31). Catalysed by 3-hydroxyisobutyrate dehydrogenase: garR (CB4_00789), Hgd (CB4_03585).
(S)-Methylmalonate semialdehyde <=> Methylmalonate. (S)-Methylmalonate semialdehyde + NAD+ + H2O <=> Methylmalonate + NADH + H+ (R03869, EC 1.2.1.3). Catalysed by aldehyde dehydrogenase (NAD+): alkH, gbsA_3.
(S)-Methylmalonate semialdehyde <=> L-3-Aminoisobutanoate. L-3-Aminoisobutanoate + 2-Oxoglutarate <=> (S)-Methylmalonate semialdehyde + L-Glutamate (R04188, EC 2.6.1.22). Catalysed by 4-aminobutyrate aminotransferase / (S)-3-amino-2-methylpropionate transaminase / 5-aminovalerate transaminase: davT_1, davT_2.
2-Methylpropanoyl-CoA <=> [Dihydrolipoyllysine-residue (2-methylpropanoyl)transferase] S-(2-methylpropanoyl)dihydrolipoyllysine. 2-Methylpropanoyl-CoA + Enzyme N6-(dihydrolipoyl)lysine <=> CoA + [Dihydrolipoyllysine-residue (2-methylpropanoyl)transferase] S-(2-methylpropanoyl)dihydrolipoyllysine (R02662, EC 2.3.1.168). Catalysed by 2-oxoisovalerate dehydrogenase E2 component (dihydrolipoyl transacylase): pdhC_2, pdhC_3.
2-Phenylacetamide <=> Phenylacetic acid. 2-Phenylacetamide + H2O <=> Phenylacetic acid + Ammonia (R02540, EC 3.5.1.4). Catalysed by amidase: nylA (CB4_01946).
L-Phenylalanine <=> L-Tyrosine. Tetrahydrobiopterin + L-Phenylalanine + Oxygen <=> Dihydrobiopterin + L-Tyrosine + H2O (R01795, EC 1.14.16.1). Catalysed by phenylalanine-4-hydroxylase: phhA (CB4_01977).
4-Hydroxyphenylacetate <=> 3,4-Dihydroxyphenylacetate. 4-Hydroxyphenylacetate + Oxygen + NADH + H+ <=> 3,4-Dihydroxyphenylacetate + NAD+ + H2O (R02698, EC 1.14.14.9). Catalysed by 4-hydroxyphenylacetate 3-monooxygenase: hpaH (CB4_02002), CB4_02465.
Itaconate <=> Itaconyl-CoA. ATP + Itaconate + CoA <=> ADP + Orthophosphate + Itaconyl-CoA (R02404, EC 6.2.1.5). Catalysed by succinyl-CoA synthetase alpha subunit: sucD; succinyl-CoA synthetase beta subunit: sucC.
Glycerone phosphate <=> Methylglyoxal. Glycerone phosphate <=> Methylglyoxal + Orthophosphate (R01016, EC 4.2.3.3). Catalysed by methylglyoxal synthase: mgsA (CB4_03041).
GTP <=> Guanosine 3'-diphosphate 5'-triphosphate. ATP + GTP <=> AMP + Guanosine 3'-diphosphate 5'-triphosphate (R00429, EC 2.7.6.5). Catalysed by GTP diphosphokinase / guanosine-3',5'-bis(diphosphate) 3'-diphosphatase: relA (CB4_01205); GTP pyrophosphokinase: yjbM (CB4_03104).
Guanosine 3'-diphosphate 5'-triphosphate <=> Guanosine 3',5'-bis(diphosphate). Guanosine 3'-diphosphate 5'-triphosphate + H2O <=> Guanosine 3',5'-bis(diphosphate) + Orthophosphate (R03409, EC 3.6.1.11, 3.6.1.40). Catalysed by exopolyphosphatase / guanosine-5'-triphosphate,3'-diphosphate pyrophosphatase: ppx (CB4_01132).
Guanosine 3',5'-bis(diphosphate) <=> GDP. Guanosine 3',5'-bis(diphosphate) + H2O <=> GDP + Diphosphate (R00336, EC 3.1.7.2). Catalysed by GTP diphosphokinase / guanosine-3',5'-bis(diphosphate) 3'-diphosphatase: relA.
GDP <=> GTP. GTP + Pyruvate <=> GDP + Phosphoenolpyruvate (R00430, EC 2.7.1.40). Catalysed by pyruvate kinase: pyk.
GTP <=> 3',5'-Cyclic GMP. GTP <=> 3',5'-Cyclic GMP + Diphosphate (R00434, EC 4.6.1.1). Catalysed by adenylate cyclase: CB4_01820, cyaB (CB4_03765).
3',5'-Cyclic GMP <=> GMP. 3',5'-Cyclic GMP + H2O <=> GMP (R01234, EC 3.1.4.17). Catalysed by 3',5'-cyclic-nucleotide phosphodiesterase: nrnB_1 (CB4_00837), nrnB_2 (CB4_02824).
Guanine <=> GMP. GMP + Diphosphate <=> Guanine + 5-Phospho-alpha-D-ribose 1-diphosphate (R01229, EC 2.4.2.22, 2.4.2.8). Catalysed by hypoxanthine phosphoribosyltransferase: hpt (CB4_00284); xanthine phosphoribosyltransferase: xpt (CB4_01063).
Xanthine <=> Xanthosine 5'-phosphate. Xanthosine 5'-phosphate + Diphosphate <=> Xanthine + 5-Phospho-alpha-D-ribose 1-diphosphate (R02142, EC 2.4.2.22, 2.4.2.8). Catalysed by hypoxanthine phosphoribosyltransferase: hpt; xanthine phosphoribosyltransferase: xpt.
Xanthosine 5'-phosphate <=> Xanthosine. Xanthosine 5'-phosphate + H2O <=> Xanthosine + Orthophosphate (R02719, EC 3.1.3.5). Catalysed by 5'/3'-nucleotidase: surE.
Xanthosine <=> Xanthine. Xanthosine + Orthophosphate <=> Xanthine + alpha-D-Ribose 1-phosphate (R02297, EC 2.4.2.1). Catalysed by purine-nucleoside phosphorylase: punA_1, punA_2; purine/pyrimidine-nucleoside phosphorylase: CB4_03773.
dGTP <=> dGMP. dGTP + H2O <=> dGMP + Diphosphate (R01855, EC 3.6.1.-). Catalysed by XTP/dITP diphosphohydrolase: CB4_01121.
Deoxyguanosine <=> dGMP. dGMP + H2O <=> Deoxyguanosine + Orthophosphate (R01968, EC 3.1.3.5). Catalysed by 5'/3'-nucleotidase: surE.
Deoxyguanosine <=> Guanine. Deoxyguanosine + Orthophosphate <=> Guanine + 2-Deoxy-D-ribose 1-phosphate (R01969, EC 2.4.2.1). Catalysed by purine-nucleoside phosphorylase: punA_1, punA_2.
Dihydrofolate <=> Folate. Dihydrofolate + NAD+ <=> Folate + NADH + H+ (R02235, EC 1.5.1.3). Catalysed by dihydrofolate reductase: dfrA_1, dfrA_2.
Folate <=> Tetrahydrofolate. Tetrahydrofolate + 2 NAD+ <=> Folate + 2 NADH + 2 H+ (R00937, EC 1.5.1.3). Catalysed by dihydrofolate reductase: dfrA_1, dfrA_2.
Tetrahydrofolate <=> 10-Formyltetrahydrofolate. 10-Formyltetrahydrofolate + H2O <=> Formate + Tetrahydrofolate (R00944, EC 3.5.1.10). Catalysed by formyltetrahydrofolate deformylase: purU (CB4_03439).
Folinic acid <=> 5,10-Methenyltetrahydrofolate. ATP + Folinic acid + H+ <=> ADP + Orthophosphate + 5,10-Methenyltetrahydrofolate (R02301, EC 6.3.3.2). Catalysed by 5-formyltetrahydrofolate cyclo-ligase: CB4_04138.
Tetrahydrofolate <=> 10-Formyltetrahydrofolate. L-Methionyl-tRNA + 10-Formyltetrahydrofolate <=> Tetrahydrofolate + N-Formylmethionyl-tRNA (R03940, EC 2.1.2.9). Catalysed by methionyl-tRNA formyltransferase: fmt (CB4_01711).
Tetrahydrofolate <=> 5,10-Methenyltetrahydrofolate. 5'-Phosphoribosylglycinamide + 5,10-Methenyltetrahydrofolate + H2O <=> 5'-Phosphoribosyl-N-formylglycinamide + Tetrahydrofolate (R04326, EC 2.1.2.2). Catalysed by phosphoribosylglycinamide formyltransferase 1: purN.
Folate <=> Tetrahydrofolate. Tetrahydrofolate + 2 NADP+ <=> Folate + 2 NADPH + 2 H+ (R00940, EC 1.5.1.3). Catalysed by dihydrofolate reductase: dfrA_1, dfrA_2.
Dihydrofolate <=> Folate. Dihydrofolate + NADP+ <=> Folate + NADPH + H+ (R02236, EC 1.5.1.3). Catalysed by dihydrofolate reductase: dfrA_1, dfrA_2.
L-Methionine <=> Methanethiol. O-Acetyl-L-homoserine + Methanethiol <=> L-Methionine + Acetate (R00651, EC 2.5.1.49). Catalysed by O-acetylhomoserine (thiol)-lyase: mdeA (CB4_01325).
Thiosulfate <=> Sulfite. Thiosulfate + Cyanide ion <=> Sulfite + Thiocyanate (R01931, EC 2.8.1.1). Catalysed by thiosulfate/3-mercaptopyruvate sulfurtransferase: sseA.
Adenosine <=> Adenine. Adenosine + Orthophosphate <=> Adenine + alpha-D-Ribose 1-phosphate (R01561, EC 2.4.2.1). Catalysed by purine-nucleoside phosphorylase: punA_1, punA_2; purine-nucleoside/S-methyl-5'-thioadenosine phosphorylase / adenosine deaminase: CB4_01679; purine/pyrimidine-nucleoside phosphorylase: CB4_03773.
AMP <=> Adenine. AMP + Diphosphate <=> Adenine + 5-Phospho-alpha-D-ribose 1-diphosphate (R00190, EC 2.4.2.7). Catalysed by adenine phosphoribosyltransferase: apt (CB4_01204).
ATP <=> 3',5'-Cyclic AMP. ATP <=> 3',5'-Cyclic AMP + Diphosphate (R00089, EC 4.6.1.1). Catalysed by adenylate cyclase: CB4_01820, cyaB.
3',5'-Cyclic AMP <=> AMP. 3',5'-Cyclic AMP + H2O <=> AMP (R00191, EC 3.1.4.17, 3.1.4.53). Catalysed by 3',5'-cyclic-AMP phosphodiesterase: CB4_01053; 3',5'-cyclic-nucleotide phosphodiesterase: nrnB_1, nrnB_2.
dATP <=> dADP. dATP + Pyruvate <=> dADP + Phosphoenolpyruvate (R01138, EC 2.7.1.40). Catalysed by pyruvate kinase: pyk.
dADP <=> dAMP. ATP + dAMP <=> ADP + dADP (R01547, EC 2.7.4.3). Catalysed by adenylate kinase: adk.
dAMP <=> Deoxyadenosine. dAMP + H2O <=> Deoxyadenosine + Orthophosphate (R02088, EC 3.1.3.5). Catalysed by 5'/3'-nucleotidase: surE.
Deoxyadenosine <=> Adenine. Deoxyadenosine + Orthophosphate <=> Adenine + 2-Deoxy-D-ribose 1-phosphate (R02557, EC 2.4.2.1). Catalysed by purine-nucleoside phosphorylase: punA_1, punA_2.
Cob(I)yrinate a,c diamide <=> Adenosyl cobyrinate a,c diamide. Cob(I)yrinate a,c diamide + ATP <=> Adenosyl cobyrinate a,c diamide + Triphosphate (R05220, EC 2.5.1.17). Catalysed by cob(I)alamin adenosyltransferase: yvqK; cob(I)alamin adenosyltransferase: btuR.
1-(5'-Phosphoribosyl)-5-amino-4-imidazolecarboxamide <=> 5-Amino-4-imidazolecarboxyamide. 1-(5'-Phosphoribosyl)-5-amino-4-imidazolecarboxamide + Diphosphate <=> 5-Amino-4-imidazolecarboxyamide + 5-Phospho-alpha-D-ribose 1-diphosphate (R04378, EC 2.4.2.7). Catalysed by adenine phosphoribosyltransferase: apt.
Hypoxanthine <=> Adenine. Adenine + H2O <=> Hypoxanthine + Ammonia (R01244, EC 3.5.4.2). Catalysed by adenine deaminase: adeC (CB4_02664).
Hypoxanthine <=> Deoxyinosine. Deoxyinosine + Orthophosphate <=> Hypoxanthine + 2-Deoxy-D-ribose 1-phosphate (R02748, EC 2.4.2.1). Catalysed by purine-nucleoside phosphorylase: punA_1, punA_2.
IMP <=> Hypoxanthine. IMP + Diphosphate <=> Hypoxanthine + 5-Phospho-alpha-D-ribose 1-diphosphate (R01132, EC 2.4.2.8). Catalysed by hypoxanthine phosphoribosyltransferase: hpt.
Dimethylallyl diphosphate <=> tRNA containing 6-isopentenyladenosine. Dimethylallyl diphosphate + tRNA adenine <=> Diphosphate + tRNA containing 6-isopentenyladenosine (R01122, EC 2.5.1.75). Catalysed by tRNA dimethylallyltransferase: miaA (CB4_02879).
3-Methyl-2-oxobutanoic acid <=> L-Valine. L-Valine + H2O + NAD+ <=> 3-Methyl-2-oxobutanoic acid + Ammonia + NADH + H+ (R01434, EC 1.4.1.9). Catalysed by leucine dehydrogenase: ldh (CB4_03319).
3-Methyl-2-oxobutanoic acid <=> [Dihydrolipoyllysine-residue (2-methylpropanoyl)transferase] S-(2-methylpropanoyl)dihydrolipoyllysine. 3-Methyl-2-oxobutanoic acid + Enzyme N6-(lipoyl)lysine <=> [Dihydrolipoyllysine-residue (2-methylpropanoyl)transferase] S-(2-methylpropanoyl)dihydrolipoyllysine + CO2 (R01701, EC 1.2.4.4). Catalysed by 2-oxoisovalerate dehydrogenase E1 component subunit alpha: bfmBAA, pdhA_2; 2-oxoisovalerate dehydrogenase E1 component subunit beta: bfmBAB, pdhB_2.
2-Oxobutanoate <=> Propanoyl-CoA. 2 Oxidized ferredoxin + 2-Oxobutanoate + CoA <=> 2 Reduced ferredoxin + Propanoyl-CoA + CO2 + 2 H+ (R01199, EC 1.2.7.1). Catalysed by pyruvate ferredoxin oxidoreductase alpha subunit: porA; pyruvate ferredoxin oxidoreductase gamma subunit: porC.
2-Oxobutanoate <=> 2-(alpha-Hydroxypropyl)thiamine diphosphate. 2-Oxobutanoate + Thiamin diphosphate <=> 2-(alpha-Hydroxypropyl)thiamine diphosphate + CO2 (R10996, EC 1.2.4.4). Catalysed by 2-oxoisovalerate dehydrogenase E1 component subunit alpha: bfmBAA, pdhA_2; 2-oxoisovalerate dehydrogenase E1 component subunit beta: bfmBAB, pdhB_2.
2-(alpha-Hydroxypropyl)thiamine diphosphate <=> Enzyme N6-(S-propyldihydrolipoyl)lysine. 2-(alpha-Hydroxypropyl)thiamine diphosphate + Enzyme N6-(lipoyl)lysine <=> Enzyme N6-(S-propyldihydrolipoyl)lysine + Thiamin diphosphate (R10997, EC 1.2.4.4). Catalysed by 2-oxoisovalerate dehydrogenase E1 component subunit alpha: bfmBAA, pdhA_2; 2-oxoisovalerate dehydrogenase E1 component subunit beta: bfmBAB, pdhB_2.
(S)-3-Methyl-2-oxopentanoic acid <=> L-Isoleucine. L-Isoleucine + NAD+ + H2O <=> (S)-3-Methyl-2-oxopentanoic acid + Ammonia + NADH + H+ (R02196, EC 1.4.1.9). Catalysed by leucine dehydrogenase: ldh.
(S)-3-Methyl-2-oxopentanoic acid <=> [Dihydrolipoyllysine-residue (2-methylpropanoyl)transferase] S-(2-methylbutanoyl)dihydrolipoyllysine. (S)-3-Methyl-2-oxopentanoic acid + Enzyme N6-(lipoyl)lysine <=> [Dihydrolipoyllysine-residue (2-methylpropanoyl)transferase] S-(2-methylbutanoyl)dihydrolipoyllysine + CO2 (R04225, EC 1.2.4.4). Catalysed by 2-oxoisovalerate dehydrogenase E1 component subunit alpha: bfmBAA, pdhA_2; 2-oxoisovalerate dehydrogenase E1 component subunit beta: bfmBAB, pdhB_2.
(S)-2-Methylbutanoyl-CoA <=> [Dihydrolipoyllysine-residue (2-methylpropanoyl)transferase] S-(2-methylbutanoyl)dihydrolipoyllysine. (S)-2-Methylbutanoyl-CoA + Enzyme N6-(dihydrolipoyl)lysine <=> CoA + [Dihydrolipoyllysine-residue (2-methylpropanoyl)transferase] S-(2-methylbutanoyl)dihydrolipoyllysine (R03174, EC 2.3.1.168). Catalysed by 2-oxoisovalerate dehydrogenase E2 component (dihydrolipoyl transacylase): pdhC_2, pdhC_3.
D-Fructose <=> D-Fructose 6-phosphate. ATP + D-Fructose <=> ADP + D-Fructose 6-phosphate (R00760, EC 2.7.1.4). Catalysed by fructokinase: kdgK (CB4_03259).
D-Fructose 1-phosphate <=> Glycerone phosphate. D-Fructose 1-phosphate <=> Glycerone phosphate + D-Glyceraldehyde (R02568, EC 4.1.2.13). Catalysed by fructose-bisphosphate aldolase, class II: fbaA.
beta-D-Glucose <=> beta-D-Glucose 6-phosphate. ATP + beta-D-Glucose <=> ADP + beta-D-Glucose 6-phosphate (R01600, EC 2.7.1.2). Catalysed by glucokinase: glcK.
CTP <=> CMP. CTP + H2O <=> CMP + Diphosphate (R00515, EC 3.6.1.-). Catalysed by nucleoside triphosphate pyrophosphatase: maf (CB4_01163).
CMP <=> Cytidine. CMP + H2O <=> Cytidine + Orthophosphate (R00511, EC 3.1.3.5). Catalysed by 5'/3'-nucleotidase: surE.
Cytidine <=> Uridine. Cytidine + H2O <=> Uridine + Ammonia (R01878, EC 3.5.4.5). Catalysed by cytidine deaminase: cdd (CB4_01432).
Cytidine <=> Cytosine. Cytidine + Orthophosphate <=> Cytosine + alpha-D-Ribose 1-phosphate (R02296, EC 2.4.2.2). Catalysed by pyrimidine-nucleoside phosphorylase: pdp; purine/pyrimidine-nucleoside phosphorylase: CB4_03773.
CDP <=> CMP. ATP + CMP <=> ADP + CDP (R00512, EC 2.7.4.25). Catalysed by CMP/dCMP kinase: cmk (CB4_03094).
dUDP <=> dUMP. ATP + dUMP <=> ADP + dUDP (R02098, EC 2.7.4.9). Catalysed by dTMP kinase: tmk_1.
dUMP <=> dCMP. dCMP + H2O <=> dUMP + Ammonia (R01663, EC 3.5.4.12). Catalysed by dCMP deaminase: CB4_01326.
L-Lysine <=> (3S)-3,6-Diaminohexanoate (R00461, EC 5.4.3.2). Catalysed by lysine 2,3-aminomutase: kamA (CB4_00002).
(S)-5-Amino-3-oxohexanoic acid <=> L-3-Aminobutyryl-CoA. (S)-5-Amino-3-oxohexanoic acid + Acetyl-CoA <=> L-3-Aminobutyryl-CoA + Acetoacetate (R10564, EC 2.3.1.247). Catalysed by 3-keto-5-aminohexanoate cleavage enzyme: kce (CB4_00640).
Glutaryl-CoA <=> Glutaconyl-1-CoA. Glutaryl-CoA + Acceptor <=> Glutaconyl-1-CoA + Reduced acceptor (R05579, EC 1.3.99.32). Catalysed by glutaryl-CoA dehydrogenase (non-decarboxylating): acdA_4 (CB4_03627).
L-Serine <=> D-Serine (R00589, EC 5.1.1.10). Catalysed by amino-acid racemase: CB4_04069.
D-Serine <=> Pyruvate. D-Serine <=> Pyruvate + Ammonia (R00221, EC 4.3.1.18). Catalysed by D-serine dehydratase: dsdA (CB4_02061).
L-Serine <=> Dehydroalanine. L-Serine <=> Dehydroalanine + H2O (R00590, EC 4.3.1.17). Catalysed by L-serine dehydratase: sdhA_1, sdhB.
L-Serine <=> 5,10-Methylenetetrahydromethanopterin. L-Serine + 5,6,7,8-Tetrahydromethanopterin <=> 5,10-Methylenetetrahydromethanopterin + Glycine + H2O (R09099, EC 2.1.2.1). Catalysed by glycine hydroxymethyltransferase: glyA_1, glyA_2, glyA_3.
Uroporphyrinogen I <=> Coproporphyrinogen I. Uroporphyrinogen I <=> Coproporphyrinogen I + 4 CO2 (R04972, EC 4.1.1.37). Catalysed by uroporphyrinogen decarboxylase: hemE.
Heme <=> Heme O. Heme + H2O + trans,trans-Farnesyl diphosphate <=> Heme O + Diphosphate (R07411, EC 2.5.1.141). Catalysed by heme o synthase: ctaB2_1 (CB4_00115), ctaB2_2 (CB4_00819).
Heme O <=> Heme A. Heme O + H2O + 2 Acceptor <=> Heme A + 2 Reduced acceptor (R07412, EC 1.17.99.9). Catalysed by heme a synthase: ctaA (CB4_00818).
Hydroxyproline <=> L-1-Pyrroline-3-hydroxy-5-carboxylate. Hydroxyproline + NAD+ <=> L-1-Pyrroline-3-hydroxy-5-carboxylate + NADH + H+ (R03291, EC 1.5.1.2). Catalysed by pyrroline-5-carboxylate reductase: proC_1.
Hydroxyproline <=> L-1-Pyrroline-3-hydroxy-5-carboxylate. Hydroxyproline + NADP+ <=> L-1-Pyrroline-3-hydroxy-5-carboxylate + NADPH + H+ (R03293, EC 1.5.1.2). Catalysed by pyrroline-5-carboxylate reductase: proC_1.
alpha-D-Ribose 1-phosphate <=> D-Ribose 5-phosphate (R01057, EC 5.4.2.2, 5.4.2.7). Catalysed by phosphoglucomutase: pgcA; phosphopentomutase: deoB (CB4_03300).
UMP <=> UTP. UTP + H2O <=> UMP + Diphosphate (R00662, EC 3.6.1.-). Catalysed by nucleoside triphosphate pyrophosphatase: maf.
UMP <=> Uridine. UMP + H2O <=> Uridine + Orthophosphate (R00963, EC 3.1.3.5). Catalysed by 5'/3'-nucleotidase: surE.
UMP <=> Uracil. UMP + Diphosphate <=> Uracil + 5-Phospho-alpha-D-ribose 1-diphosphate (R00966, EC 2.4.2.9). Catalysed by uracil phosphoribosyltransferase: upp (CB4_00585); pyrimidine operon attenuation protein / uracil phosphoribosyltransferase: pyrR (CB4_01688).
Thiamin diphosphate <=> Thiamin monophosphate. Thiamin diphosphate + H2O <=> Thiamin monophosphate + Orthophosphate (R00615, EC 3.6.1.-). Catalysed by ribosome biogenesis GTPase / thiamine phosphate phosphatase: rsgA.
Thiamin diphosphate <=> Thiamin triphosphate. Thiamin diphosphate + ADP <=> Thiamin triphosphate + AMP (R11319, EC 2.7.4.3). Catalysed by adenylate kinase: adk.
Inositol 1-phosphate <=> myo-Inositol. Inositol 1-phosphate + H2O <=> myo-Inositol + Orthophosphate (R01185, EC 3.1.3.25). Catalysed by myo-inositol-1(or 4)-monophosphatase: suhB.
Links Menaquinol and Menaquinone. 2 Menaquinol + Oxygen + n H+ <=> 2 Menaquinone + 2 H2O + n H+ (R09492, EC 7.1.1.5). Catalysed by cytochrome aa3-600 menaquinol oxidase subunit I: qoxB (CB4_00460).
Menaquinone <=> Menaquinol. Menaquinone + H+ + NADH <=> Menaquinol + NAD+ (R02964, EC 1.6.5.2). Catalysed by NAD(P)H dehydrogenase (quinone): azoR1 (CB4_02615); NAD(P)H dehydrogenase (quinone): pnpB (CB4_02018).
2-Polyprenyl-6-methoxy-1,4-benzoquinone <=> 2-Polyprenyl-3-methyl-6-methoxy-1,4-benzoquinone. 2-Polyprenyl-6-methoxy-1,4-benzoquinone + S-Adenosyl-L-methionine <=> 2-Polyprenyl-3-methyl-6-methoxy-1,4-benzoquinone + S-Adenosyl-L-homocysteine (R08774). Catalysed by demethylmenaquinone methyltransferase / 2-methoxy-6-polyprenyl-1,4-benzoquinol methylase: ubiE.
Links Ubiquinol and Ubiquinone. 2 Ubiquinol + Oxygen + 4 H+ <=> 2 Ubiquinone + 2 H2O + 4 H+ (R11325, EC 7.1.1.7). Catalysed by cytochrome bd ubiquinol oxidase subunit II: ythB (CB4_02051).
L-Homocysteine <=> Hydrogen sulfide. L-Homocysteine + H2O <=> Hydrogen sulfide + Ammonia + 2-Oxobutanoate (R01283, EC 4.4.1.2). Catalysed by cystathionine gamma-lyase / homocysteine desulfhydrase: mccB_2.
meso-2,6-Diaminoheptanedioate <=> UDP-N-acetylmuramoyl-L-alanyl-gamma-D-glutamyl-meso-2,6-diaminopimelate. ATP + UDP-N-acetylmuramoyl-L-alanyl-D-glutamate + meso-2,6-Diaminoheptanedioate <=> ADP + Orthophosphate + UDP-N-acetylmuramoyl-L-alanyl-gamma-D-glutamyl-meso-2,6-diaminopimelate (R02788, EC 6.3.2.13). Catalysed by UDP-N-acetylmuramoyl-L-alanyl-D-glutamate--2,6-diaminopimelate ligase: murE (CB4_01660).
UDP-N-acetylmuramoyl-L-alanyl-gamma-D-glutamyl-meso-2,6-diaminopimelate <=> UDP-N-acetylmuramoyl-L-alanyl-D-glutamyl-6-carboxy-L-lysyl-D-alanyl-D-alanine. ATP + UDP-N-acetylmuramoyl-L-alanyl-gamma-D-glutamyl-meso-2,6-diaminopimelate + D-Alanyl-D-alanine <=> ADP + Orthophosphate + UDP-N-acetylmuramoyl-L-alanyl-D-glutamyl-6-carboxy-L-lysyl-D-alanyl-D-alanine (R04617, EC 6.3.2.10). Catalysed by UDP-N-acetylmuramoyl-tripeptide--D-alanyl-D-alanine ligase: murF_1 (CB4_01421), murF_2 (CB4_02027), murF_3 (CB4_02038).
UDP-N-acetylmuramoyl-L-alanyl-D-glutamyl-6-carboxy-L-lysyl-D-alanyl-D-alanine <=> Undecaprenyl-diphospho-N-acetylmuramoyl-L-alanyl-D-glutamyl-meso-2,6-diaminopimeloyl-D-alanyl-D-alanine. UDP-N-acetylmuramoyl-L-alanyl-D-glutamyl-6-carboxy-L-lysyl-D-alanyl-D-alanine + di-trans,poly-cis-Undecaprenyl phosphate <=> UMP + Undecaprenyl-diphospho-N-acetylmuramoyl-L-alanyl-D-glutamyl-meso-2,6-diaminopimeloyl-D-alanyl-D-alanine (R05630, EC 2.7.8.13). Catalysed by phospho-N-acetylmuramoyl-pentapeptide-transferase: mraY (CB4_01661).
Undecaprenyl-diphospho-N-acetylmuramoyl-L-alanyl-D-glutamyl-meso-2,6-diaminopimeloyl-D-alanyl-D-alanine <=> Undecaprenyl-diphospho-N-acetylmuramoyl-(N-acetylglucosamine)-L-alanyl-D-glutamyl-meso-2,6-diaminopimeloyl-D-alanyl-D-alanine. Undecaprenyl-diphospho-N-acetylmuramoyl-L-alanyl-D-glutamyl-meso-2,6-diaminopimeloyl-D-alanyl-D-alanine + UDP-N-acetyl-alpha-D-glucosamine <=> Undecaprenyl-diphospho-N-acetylmuramoyl-(N-acetylglucosamine)-L-alanyl-D-glutamyl-meso-2,6-diaminopimeloyl-D-alanyl-D-alanine + UDP (R05032, EC 2.4.1.227). Catalysed by UDP-N-acetylglucosamine--N-acetylmuramyl-(pentapeptide) pyrophosphoryl-undecaprenol N-acetylglucosamine transferase: murG (CB4_01664).
D-Glucuronolactone <=> D-Glucarate. D-Glucuronolactone + NAD+ + 2 H2O <=> D-Glucarate + NADH + H+ (R02957, EC 1.2.1.3). Catalysed by aldehyde dehydrogenase (NAD+): alkH, gbsA_3.
2,5-Dioxopentanoate <=> 2-Oxoglutarate. 2,5-Dioxopentanoate + NAD+ + H2O <=> 2-Oxoglutarate + NADH + H+ (R11768, EC 1.2.1.-). Catalysed by alpha-ketoglutaric semialdehyde dehydrogenase: aldHT (CB4_03265).
O-Succinyl-L-homoserine <=> 2-Oxobutanoate. O-Succinyl-L-homoserine + H2O <=> 2-Oxobutanoate + Succinate + Ammonia (R00999, EC 2.5.1.48). Catalysed by cystathionine gamma-synthase: mccB_1.
O-Succinyl-L-homoserine <=> L-Homocysteine. O-Succinyl-L-homoserine + Hydrogen sulfide <=> L-Homocysteine + Succinate (R01288, EC 2.5.1.48). Catalysed by cystathionine gamma-synthase: mccB_1.
Adenosyl cobyrinate hexaamide <=> Adenosyl cobinamide. Adenosyl cobyrinate hexaamide + (R)-1-Aminopropan-2-ol <=> Adenosyl cobinamide + H2O (R05226, EC 3.5.1.90). Catalysed by adenosylcobinamide hydrolase: CB4_00867.
Indole-3-acetaldehyde <=> Indole-3-acetate. Indole-3-acetaldehyde + NAD+ + H2O <=> Indole-3-acetate + NADH + H+ (R02678, EC 1.2.1.3). Catalysed by aldehyde dehydrogenase (NAD+): alkH, gbsA_3.
(Indol-3-yl)acetamide <=> Indole-3-acetate. (Indol-3-yl)acetamide + H2O <=> Indole-3-acetate + Ammonia (R03096, EC 3.5.1.4). Catalysed by amidase: nylA.
Phenylacetyl-CoA <=> Phenylacetic acid. Phenylacetyl-CoA + H2O <=> Phenylacetic acid + CoA (R09840, EC 3.1.2.-). Catalysed by acyl-CoA thioesterase: paaI (CB4_01021).
Nicotinate D-ribonucleotide <=> Nicotinate. Nicotinate D-ribonucleotide + Diphosphate + ADP + Orthophosphate <=> Nicotinate + 5-Phospho-alpha-D-ribose 1-diphosphate + ATP + H2O + H+ (R01724, EC 6.3.4.21). Catalysed by nicotinate phosphoribosyltransferase: pncB2 (CB4_01309).
Nicotinate D-ribonucleotide <=> Nicotinate D-ribonucleoside. Nicotinate D-ribonucleotide + H2O <=> Nicotinate D-ribonucleoside + Orthophosphate (R03346, EC 3.1.3.5). Catalysed by 5'/3'-nucleotidase: surE.
Nicotinate D-ribonucleoside <=> Nicotinate. Nicotinate D-ribonucleoside + Orthophosphate <=> Nicotinate + alpha-D-Ribose 1-phosphate + H+ (R02295, EC 2.4.2.1). Catalysed by purine-nucleoside phosphorylase: punA_1, punA_2.
NAD+ <=> NADP+. ATP + NAD+ <=> ADP + NADP+ (R00104, EC 2.7.1.23). Catalysed by NAD+ kinase: ppnK (CB4_01610).
dGDP <=> dGTP. dGTP + Pyruvate <=> dGDP + Phosphoenolpyruvate (R01858, EC 2.7.1.40). Catalysed by pyruvate kinase: pyk.
dGDP <=> dGMP. ATP + dGMP <=> ADP + dGDP (R02090, EC 2.7.4.8). Catalysed by guanylate kinase: gmk_1, gmk_2, gmk_3.
dCDP <=> dCMP. ATP + dCMP <=> ADP + dCDP (R01665, EC 2.7.4.25). Catalysed by CMP/dCMP kinase: cmk.
4-Methyl-2-oxopentanoate <=> L-Leucine. L-Leucine + H2O + NAD+ <=> 4-Methyl-2-oxopentanoate + Ammonia + NADH + H+ (R01088, EC 1.4.1.9). Catalysed by leucine dehydrogenase: ldh.
Links Enzyme N6-(lipoyl)lysine + 4-Methyl-2-oxopentanoate and [Dihydrolipoyllysine-residue (2-methylpropanoyl)transferase] S-(3-methylbutanoyl)dihydrolipoyllysine. 4-Methyl-2-oxopentanoate + Enzyme N6-(lipoyl)lysine <=> [Dihydrolipoyllysine-residue (2-methylpropanoyl)transferase] S-(3-methylbutanoyl)dihydrolipoyllysine + CO2 (R01702, EC 1.2.4.4). Catalysed by 2-oxoisovalerate dehydrogenase E1 component subunit alpha: bfmBAA, pdhA_2; 2-oxoisovalerate dehydrogenase E1 component subunit beta: bfmBAB, pdhB_2.
L-Alanine <=> Pyruvate. L-Alanine + NAD+ + H2O <=> Pyruvate + Ammonia + NADH + H+ (R00396, EC 1.4.1.1). Catalysed by alanine dehydrogenase: ald (CB4_00825).
L-Alanine <=> D-Alanine (R00401, EC 5.1.1.1). Catalysed by alanine racemase: alr (CB4_04155).
2,3-Dihydroxytoluene <=> 2-Hydroxy-6-keto-2,4-heptadienoate. 2,3-Dihydroxytoluene + Oxygen <=> 2-Hydroxy-6-keto-2,4-heptadienoate (R04089, EC 1.13.11.2). Catalysed by catechol 2,3-dioxygenase: xylE_1, xylE_2.
Formate <=> CO2. Formate + NAD+ <=> H+ + CO2 + NADH (R00519, EC 1.17.1.9). Catalysed by formate dehydrogenase major subunit: CB4_00056, CB4_02651.
4-Guanidinobutanamide <=> 4-Guanidinobutanoate. 4-Guanidinobutanamide + H2O <=> 4-Guanidinobutanoate + Ammonia (R03180, EC 3.5.1.4). Catalysed by amidase: nylA.
L-Arginine <=> D-Arginine (R00567, EC 5.1.1.10). Catalysed by amino-acid racemase: CB4_04069.
Indole <=> L-Tryptophan. L-Serine + Indole <=> L-Tryptophan + H2O (R00674, EC 4.2.1.20). Catalysed by tryptophan synthase alpha chain: trpA; tryptophan synthase beta chain: trpB_1, trpB_2.
Pyridoxamine phosphate <=> Pyridoxamine. ATP + Pyridoxamine <=> ADP + Pyridoxamine phosphate (R02493, EC 2.7.1.35). Catalysed by pyridoxine kinase: pdxK.
O-Phospho-L-serine <=> L-Cysteine. O-Phospho-L-serine + Hydrogen sulfide <=> L-Cysteine + Orthophosphate (R07274, EC 2.5.1.47). Catalysed by cysteine synthase: cysK.
Thiamine <=> 5-(2-Hydroxyethyl)-4-methylthiazole + 4-Amino-5-hydroxymethyl-2-methylpyrimidine. Thiamine + H2O <=> 4-Amino-5-hydroxymethyl-2-methylpyrimidine + 5-(2-Hydroxyethyl)-4-methylthiazole + H+ (R02133, EC 3.5.99.2). Catalysed by thiaminase (transcriptional activator TenA): tenA (CB4_04181).
4-Amino-5-aminomethyl-2-methylpyrimidine <=> 4-Amino-5-hydroxymethyl-2-methylpyrimidine. 4-Amino-5-aminomethyl-2-methylpyrimidine + H2O <=> 4-Amino-5-hydroxymethyl-2-methylpyrimidine + Ammonia (R09993, EC 3.5.99.2). Catalysed by thiaminase (transcriptional activator TenA): tenA.
Thymine <=> Thymidine. Thymidine + Orthophosphate <=> Thymine + 2-Deoxy-D-ribose 1-phosphate (R01570, EC 2.4.2.2). Catalysed by pyrimidine-nucleoside phosphorylase: pdp; purine/pyrimidine-nucleoside phosphorylase: CB4_03773.
dTTP <=> dTMP. dTTP + H2O <=> dTMP + Diphosphate (R11323, EC 3.6.1.-). Catalysed by nucleoside triphosphate pyrophosphatase: maf.
Thymidine <=> dTMP. dTMP + H2O <=> Thymidine + Orthophosphate (R01569, EC 3.1.3.5). Catalysed by 5'/3'-nucleotidase: surE.
Toluene <=> o-Cresol. Toluene + Oxygen + NADH + H+ <=> o-Cresol + NAD+ + H2O (R03560, EC 1.14.13.243). Catalysed by phenol/toluene 2-monooxygenase (NADH) P3/A3: tmoA; phenol/toluene 2-monooxygenase (NADH) P1/A1: mphL; phenol/toluene 2-monooxygenase (NADH) P2/A2: dmpM.
o-Cresol <=> 2,3-Dihydroxytoluene. o-Cresol + Oxygen + NADH + H+ <=> 2,3-Dihydroxytoluene + NAD+ + H2O (R03608, EC 1.14.13.243). Catalysed by phenol/toluene 2-monooxygenase (NADH) P3/A3: tmoA; phenol/toluene 2-monooxygenase (NADH) P1/A1: mphL; phenol/toluene 2-monooxygenase (NADH) P2/A2: dmpM.
7,8-Diaminononanoate <=> 8-Amino-7-(carboxyamino)nonanoate. 7,8-Diaminononanoate + CO2 <=> 8-Amino-7-(carboxyamino)nonanoate (R12933, EC 6.3.3.3). Catalysed by dethiobiotin synthetase: bioD.
3-Hydroxypimeloyl-CoA <=> 3-Oxopimeloyl-CoA. 3-Hydroxypimeloyl-CoA + NAD+ <=> 3-Oxopimeloyl-CoA + NADH + H+ (R05305, EC 1.1.1.35). Catalysed by 3-hydroxyacyl-CoA dehydrogenase: fadN.
